Geraniol degradation in Klebsiella pneumoniae subsp pneumoniae ST258 K26BO
Subsystem of AGORA2 Klebsiella pneumoniae subsp pneumoniae ST258 K26BO, a genome-scale metabolic model of Klebsiella pneumoniae subsp pneumoniae ST258 K26BO, version 2.01. It holds 3 reactions and 11 genes.
Reactions are grouped by the subsystem they have in other AGORA2 strains.

reaction | equation | compartment | EC | gene rule | PMID
GDPDPL: geranyl-diphosphate diphosphate-lyase [(3R)-linalool-forming] | Geranyl diphosphate + Water <-> (3R)-Linalool + Diphosphate | cytoplasm | - | BN426_RS20700 or WP_002898432.1 | -
GRNLOR: geranial:NAD+ oxidoreductase | Water + Nicotinamide adenine dinucleotide + trans-Citral <-> Geranic acid + 2 proton + Nicotinamide adenine dinucleotide - reduced | cytoplasm | - | BN426_RS08695 or WP_002905425.1 or BN426_RS08110 or WP_002920570.1 or WP_002913227.1 | -
HMHOR: 3-hydroxy-5-methylhex-4-enoyl-CoA:NAD+ oxidoreductase | 3-Hydroxy-5-methylhex-4-enoyl-CoA + Nicotinamide adenine dinucleotide <-> 5-Methyl-3-oxo-4-hexenoyl-CoA + proton + Nicotinamide adenine dinucleotide - reduced | cytoplasm | - | WP_071526697.1 or BN426_RS21655 or BN426_RS10080 or BN426_RS18360 | -